inosine-5'-phosphate biosynthesis III in an organism or community that the file does not name
Subsystem of filtered-Reactions.tbl (DriesClose/Validation-PaRMMoSaHN), a genome-scale metabolic model of an organism or community that the file does not name. It holds 8 reactions and 5 genes.

reaction | equation | compartment | EC | gene rule | PMID
N6-(1,2-dicarboxyethyl)AMP AMP-lyase (fumarate-forming) | Adenylosuccinate <-> AMP + Fumarate | cytosol | 4.3.2.2 | EABAIN_08855 | -
1-(5'-Phosphoribosyl)-5-amino-4-(N-succinocarboxamide)-imidazole AMP-lyase | SAICAR <-> H+ + Fumarate + AICAR | cytosol | 4.3.2.2 | EABAIN_08855 | -
IMP 1,2-hydrolase (decyclizing) | H2O + IMP <-> FAICAR | cytosol | 3.5.4.10 | EABAIN_07835 | -
5-amino-1-(5-phospho-D-ribosyl)imidazole:carbon-dioxide ligase (ADP-forming) | ATP + H2CO3 + AIR -> Phosphate + H+ + ADP + 5-phosphoribosyl-5-carboxyaminoimidazole | cytosol | 6.3.4.18 | EABAIN_07805 | -
5-carboxyamino-1-(5-phospho-D-ribosyl)imidazole carboxymutase | 5-phosphoribosyl-5-carboxyaminoimidazole <-> 5'-Phosphoribosyl-4-carboxy-5-aminoimidazole | cytosol | 5.4.99.18 | EABAIN_07810 | -
1-(5-Phosphoribosyl)-5-amino-4-carboxyimidazole:L-aspartate ligase (ADP-forming) | ATP + L-Aspartate + 5'-Phosphoribosyl-4-carboxy-5-aminoimidazole -> Phosphate + H+ + ADP + SAICAR | cytosol | 6.3.2.6 | EABAIN_07915 | -
NCAIR synthetase and NCAIR mutase | ATP + H2CO3 + AIR -> Phosphate + H+ + ADP + 5'-Phosphoribosyl-4-carboxy-5-aminoimidazole | cytosol | 6.3.4.18 | EABAIN_07805 | -
phosphoribosylaminoimidazole carboxylase (ATP-dependent) | H2O + CO2 + ATP + AIR -> Phosphate + 2 H+ + ADP + 5'-Phosphoribosyl-4-carboxy-5-aminoimidazole | cytosol | 6.3.4.18 | EABAIN_07805 | -